One subsystem of AGORA2 Salmonella enterica subsp enterica serovar Enteritidis str CVM N202, a genome-scale metabolic model of Salmonella enterica subsp enterica serovar Enteritidis str CVM N202, version 2.01: 16 reactions and 16 genes.

reaction | equation | compartment | EC | gene rule | PMID
N-Acetylglucosamine Kinase | N-acetyl-D-glucosamine + ATP -> N-acetyl-D-glucosamine 6-phosphate(2-) + ADP + H+ | cytosol | 2.7.1.59 | - | -
N-Acetylglucosamine-6-Phosphate Deacetylase | N-acetyl-D-glucosamine 6-phosphate(2-) + H2O -> Acetate + D-Glucosamine 6-phosphate | cytosol | 3.5.1.25 | SEEEN202_RS45635 | -
Glucosamine-6-Phosphate Deaminase | D-Glucosamine 6-phosphate + H2O -> D-Fructose 6-phosphate + Ammonium | cytosol | 3.5.99.6 | SEEEN202_RS45640 | -
Glutamine-Fructose-6-Phosphate Transaminase | D-Fructose 6-phosphate + L-glutamine -> D-Glucosamine 6-phosphate + L-glutamate | cytosol | 2.6.1.16 | 925127.3.40.peg or 925127.3.4225.peg | -
N-acetylmannosamine 6-phosphate epimerase | N-acetyl-D-mannosamine 6-phosphate(2-) <-> N-acetyl-D-glucosamine 6-phosphate(2-) | cytosol | 5.1.3.9 | SEEEN202_RS41425 or SEEEN202_RS35180 | -
N-Acetylneuraminate lyase | N-acetylneuraminate -> N-acetyl-D-mannosamine + Pyruvate | cytosol | 4.1.3.3 | SEEEN202_RS35170 | -
N-Acetyl-D-Mannosamine Kinase | N-acetyl-D-mannosamine + ATP -> N-acetyl-D-mannosamine 6-phosphate(2-) + ADP + H+ | cytosol | 2.7.1.60 | SEEEN202_RS35185 | -
UDP-N-acetyl-D-glucosamine 2-epimerase (Hydrolysis) | H2O + UDP-N-acetyl-alpha-D-glucosamine(2-) <-> N-acetyl-D-mannosamine + H+ + UDP | cytosol | 3.2.1.183, 5.1.3.14, 5.1.3.7 | SEEEN202_RS25410 | -
CDPglucose 4,6-hydro-lyase | CDPglucose -> CDP-4-dehydro-6-deoxy-D-glucose + H2O | cytosol | 4.2.1.45 | SEEEN202_RS38815 | -
Hexokinase (D-Glucosamine:ATP) | ATP + D-Glucosamine -> ADP + D-Glucosamine 6-phosphate + H+ | cytosol | 2.7.1.1, 2.7.1.8 | - | -
UDP-N-Acetylglucosamine Diphosphorylase | N-Acetyl-D-glucosamine 1-phosphate + H+ + UTP -> Diphosphate + UDP-N-acetyl-alpha-D-glucosamine(2-) | cytosol | 2.7.7.23 | 925127.3.41_5_4.peg | -
UDP-N-acetylglucosamine 2-epimerase | UDP-N-acetyl-alpha-D-glucosamine(2-) <-> UDP-N-acetyl-D-mannosamine | cytosol | 5.1.3.14 | SEEEN202_RS25410 | -
UDP-N-acetyl-D-mannosamine oxidoreductase | H2O + 2 NAD+ + UDP-N-acetyl-D-mannosamine -> 3 H+ + 2 NADH + UDP-N-acetyl-D-mannosaminouronate | cytosol | 1.1.1.336 | SEEEN202_RS25405 | -
UDP-N-Acetylglucosamine 4-Epimerase | UDP-N-acetyl-alpha-D-glucosamine(2-) <-> UDP-N-acetyl-D-galactosamine(2-) | cytosol | 5.1.3.7 | SEEEN202_RS28710 or (SEEEN202_RS28710 or SEEEN202_RS38825) | -
UDP-N-acetylglucosamine acyltransferase | (R)-3-Hydroxytetradecanoyl-[acyl-carrier protein] + UDP-N-acetyl-alpha-D-glucosamine(2-) <-> acyl carrier protein + UDP-3-O-(3-hydroxytetradecanoyl)-N-acetylglucosamine | cytosol | 2.3.1.129 | SEEEN202_RS40720 | -
UDP-N-acetylglucosamine 1-carboxyvinyltransferase (EC 2.5.1.7) | Phosphoenolpyruvate + UDP-N-acetyl-alpha-D-glucosamine(2-) <-> phosphate + UDP-N-acetyl-3-O-(1-carboxyvinyl)-D-glucosamine | cytosol | 2.5.1.7 | SEEEN202_RS35330 | -

Subsystem: Aminosugar metabolism